Glycine, serine and threonine metabolism in an organism or community that the file does not name
Subsystem of bin56_SPAdes_re-assembly_contigs.fa_assembly.RAST.mdl (vicru93/Community-scale-metabolic-modelling-in-AD), a genome-scale metabolic model of an organism or community that the file does not name. It holds 6 reactions and 3 genes.
The model file names no subsystems; reactions are grouped by the subsystem or pathway that their identifiers have in BiGG, VMH, KEGG or MetaCyc, so a group may be only a fragment of its pathway.

1. L-Serine:pyruvate aminotransferase, EC 2.6.1.51
   Pyruvate + L-Serine <=> L-Alanine + Hydroxypyruvate  (cytosol)
   Genes: bin56_SPAdes_re-assembly_contigs.fa_assembly.RAST.CDS.442

2. choline dehydrogenase, EC 1.1.1.1
   NAD + Choline <=> NADH + H+ + Betaine aldehyde  (cytosol)
   Genes: bin56_SPAdes_re-assembly_contigs.fa_assembly.RAST.CDS.113_mRNA and bin56_SPAdes_re-assembly_contigs.fa_assembly.RAST.CDS.113

3. 5,10-Methylenetetrahydrofolate:glycine hydroxymethyltransferase, EC 2.1.2.1
   L-Serine + Tetrahydrofolate => H2O + Glycine + 5-10-Methylenetetrahydrofolate  (cytosol)

4. L-threonine ammonia-lyase (2-oxobutanoate-forming), EC 4.3.1.19
   L-Threonine => 2-Oxobutyrate + NH3  (cytosol)

5. L-Homoserine:NADP+ oxidoreductase, EC 1.1.1.3
   L-Homoserine + NADP => NADPH + H+ + L-Aspartate4-semialdehyde  (cytosol)

6. L-cystathionine cysteine-lyase (deaminating; 2-oxobutanoate-forming), EC 4.4.1.1
   H2O + Cystathionine => NH3 + L-Cysteine + 2-Oxobutyrate  (cytosol)